17522 (SBRG/Pseudomonas_putida_GEMs): Cell Envelope Biosynthesis, LPS Biosynthesis
Organism: an organism or community that the file does not name
14 reactions and 6 genes.
The model file names no subsystems; reactions are grouped by the subsystem or pathway that their identifiers have in BiGG, VMH, KEGG or MetaCyc, so a group may be only a fragment of its pathway.

1. galactosyltransferase LPS core synthesis galactosyl 1 3Hep1 heptosyl 1 3 heptosyl 1 5 kdo2 lipidA (GTR1_kt)
   Heptosyl heptosyl kdo2 lipidA from pseudomonas + UDPgalactose → Galactosyl heptosyl heptosyl kdo2 lipidA + H+ + UDP  (cytosol)
   Genes: PP_0343

2. glucosyltransferase LPS core synthesis glycosyl 1 4 galactosyl 1 3Hep1 heptosyl 1 3 heptosyl 1 5 kdo2 lipidA (GTR2_kt)
   Galactosyl heptosyl heptosyl kdo2 lipidA + UDPglucose → Glucosyl 1 4 galactosyl 1 3 heptosyl 1 3 heptosyl 1 5 kdo2 lipidA + H+ + UDP  (cytosol)
   Genes: PP_4943

3. LPS heptose kinase I P putida LPS core synthesis (HEPK1_kt)
   ATP + Heptosyl heptosyl kdo2 lipidA from pseudomonas → ADP + H+ + Heptosyl 1 3 phospho 4 heptosyl 1 5 kdo2 lipidA  (cytosol)
   Genes: PP_0344

4. LPS heptose kinase II Pputida LPS core synthesis (HEPK2_kt)
   ATP + Heptosyl 1 3 phospho 4 heptosyl 1 5 kdo2 lipidA → ADP + H+ + Heptosyl 1 3 biphospho 2 4 heptosyl 1 5 kdo2 lipidA  (cytosol)
   Genes: PP_0346

5. phosphoethanolamine transferase c C161 (PETNT161_kt)
   Heptosyl 1 3 biphospho 2 4 heptosyl 1 5 kdo2 lipidA + Phosphatidylethanolamine (dihexadec-9enoyl, n-C16:1) → 1,2-Diacyl-sn-glycerol (dihexadec-9-enoyl, n-C16:1) + Heptosyl 1 3 ethanolaminephosphate 2 phospho 4 heptosyl 1 5 kdo2 lipidA  (cytosol)

6. LPS heptose kinase III Pputida LPS core synthesis (HEPK3_kt)
   ATP + Heptosyl 1 3 ethanolaminephosphate 2 phospho 4 heptosyl 1 5 kdo2 lipidA → ADP + H+ + Phospho 6 heptosyl 1 3 ethanolaminephosphate 2 phospho 4 heptosyl 1 5 kdo2 lipidA  (cytosol)
   Genes: PP_0346

7. LPS heptose carbamoyltransferase LPS core P putida synthesis (HEPCT)
   Carbamoyl phosphate + Phospho 6 heptosyl 1 3 ethanolaminephosphate 2 phospho 4 heptosyl 1 5 kdo2 lipidA → H+ + Carbamyl 7 phospho 6 heptosyl 1 3 ethanolaminephosphate 2 phospho 4 heptosyl 1 5 kdo2 lipidA + Phosphate  (cytosol)
   Genes: PP_4944

8. galactosyltransferase LPS core synthesis galactosyl 1 3Hep1 heptosyl 1 3 heptosyl 1 5 kdo2 lipidA (LPSGTR1_kt)
   Carbamyl 7 phospho 6 heptosyl 1 3 ethanolaminephosphate 2 phospho 4 heptosyl 1 5 kdo2 lipidA + UDPgalactose → Galactosyl 1 3 LPS inner core kt + H+ + UDP  (cytosol)
   Genes: PP_0343

9. glucosyltransferase LPS core synthesis glycosyl 1 4 galactosyl 1 3Hep1 heptosyl 1 3 heptosyl 1 5 kdo2 lipidA (LPSGTR2_kt)
   Galactosyl 1 3 LPS inner core kt + UDPglucose → Glucosyl 1 4 galactosyl 1 3 LPS iner core kt + H+ + UDP  (cytosol)
   Genes: PP_4943

10. LPS alanyltransferase LPS core Pputida synthesis (LPSALAT)
   L-Alanyl-tRNA(Ala) + Glucosyl 1 4 galactosyl 1 3 LPS iner core kt → Glucosyl 1 4 alanyl 2 galactosyl 1 3Hep1 heptosyl 1 3 heptosyl 1 5 kdo2 lipidA + TRNA(Ala)  (cytosol)

11. glycosyltransferase III LPS core synthesis glucosyl 1 3 glucosyl 1 4 alanyl 2 galactosyl 1 3Hep1 heptosyl 1 3 heptosyl 1 5 kdo2 lipidA (LPSGTR3_kt)
   Glucosyl 1 4 alanyl 2 galactosyl 1 3Hep1 heptosyl 1 3 heptosyl 1 5 kdo2 lipidA + UDPglucose → Glucosyl 1 3 glucosyl 1 4 alanyl 2 galactosyl 1 3Hep1 heptosyl 1 3 heptosyl 1 5 kdo2 lipidA + H+ + UDP  (cytosol)

12. glycosyltransferase IV LPS core synthesis glucosyl 1 6 glucosyl 1 3 glucosyl 1 4 alanyl 2 galactosyl 1 3Hep1 heptosyl 1 3 heptosyl 1 5 kdo2 lipidA (LPSGTR4_kt)
   Glucosyl 1 3 glucosyl 1 4 alanyl 2 galactosyl 1 3Hep1 heptosyl 1 3 heptosyl 1 5 kdo2 lipidA + UDPglucose → H+ + Lipopolysaccharide core Pputida + UDP  (cytosol)

13. core oligosaccharide lipid A transport via ABC system periplasm (COLIPAabcpp_kt)
   ATP [cytosol] + H2O [cytosol] + Lipopolysaccharide core Pputida [cytosol] → ADP [cytosol] + H+ [cytosol] + Lipopolysaccharide core Pputida [compartment p] + Phosphate [cytosol]
   Genes: PP_4935

14. phosphoethanolamine transferase c C181 (PETNT181_kt)
   Heptosyl 1 3 biphospho 2 4 heptosyl 1 5 kdo2 lipidA + Phosphatidylethanolamine (dioctadec-11-enoyl, n-C18:1) → 1,2-Diacyl-sn-glycerol (dioctadec-11-enoyl, n-C18:1) + Heptosyl 1 3 ethanolaminephosphate 2 phospho 4 heptosyl 1 5 kdo2 lipidA  (cytosol)